Gut microbiome atlas model msp_0200: Nitrogen metabolism
Organism: Anaerostipes caccae (metagenomic species pangenome msp_0200)
6 reactions.
The model file names no subsystems; reactions are grouped by the subsystem or pathway that their identifiers have in BiGG, VMH, KEGG or MetaCyc, so a group may be only a fragment of its pathway.

reaction | equation | compartment | EC | gene rule | PMID
rxn00102: Carbonic acid hydro-lyase | H+ + H2CO3 ⇌ H2O + CO2 | cytosol | 4.2.1.1 | - | -
rxn00109: Ammonia:(acceptor) oxidoreductase | NADH + 2 H+ + Hydroxylamine → H2O + NAD + NH3 | cytosol | 1.7.1.10, 1.7.99.1 | - | -
rxn00388: Nitrile aminohydrolase | 2 H2O + R-CN ⇌ NH3 + Carboxylic acid | cytosol | 3.5.5.1, 3.5.5.2, 3.5.5.5, 3.5.5.7 | - | -
rxn01016: ATP:carbamate phosphotransferase | ADP + Carbamoylphosphate → ATP + H+ + Carbamate | cytosol | 2.7.2.2 | - | -
rxn14250: ethylnitronate:oxygen 2-oxidoreductase (nitrite-forming) | O2 + FMNH2 + Ethylnitronate → H2O + FMN + Acetaldehyde + Nitrite | cytosol | 1.13.12.16 | - | -
rxn05893: Ammonia:ferredoxin oxidoreductase | 8 H+ + Nitrite + 6 Reducedferredoxin → 2 H2O + NH3 + 6 Oxidizedferredoxin | cytosol | 1.7.7.1 | - | -